. (ModelSEED/MicrobiomeNotebooks): Butanoate metabolism
Organism: Alistipes onderdonkii WAL 8169 = DSM 19147
4 reactions and 6 genes.
The model file names no subsystems; reactions are grouped by the subsystem or pathway that their identifiers have in BiGG, VMH, KEGG or MetaCyc, so a group may be only a fragment of its pathway.

reaction | equation | compartment | EC | gene rule | PMID
rxn02527 | NADH + H+ + Butanal -> NAD + n-Butanol | cytosol | 1.1.1.- | EMIPPF_01945 | -
Acetoacetate:CoA ligase (AMP-forming) | ATP + CoA + Acetoacetate -> PPi + AMP + H+ + Acetoacetyl-CoA | cytosol | 6.2.1.16 | EMIPPF_01225 or EMIPPF_10300 or EMIPPF_15265 | -
butanoyl-CoA:phosphate butanoyltransferase | Phosphate + Butyryl-CoA -> CoA + Butanoylphosphate | cytosol | 2.3.1.19 | EMIPPF_11215 | -
ATP:butanoate 1-phosphotransferase | ADP + Butanoylphosphate -> ATP + Butyrate | cytosol | 2.7.2.7 | EMIPPF_11210 | -

Genes: EMIPPF_01945, EMIPPF_01225, EMIPPF_10300, EMIPPF_15265, EMIPPF_11215, EMIPPF_11210